Vancomycin resistance - Rhizorhabdus wittichii DC-6
KEGG pathway sphd01502
Organism: Rhizorhabdus wittichii DC-6 (Prokaryotes > Bacteria > Alphaproteobacteria > Rhizorhabdus)
Derived from the reference map by orthology, which does not show that the pathway is active here.
Class: Human Diseases > Drug resistance: antimicrobial

[Genes]
* HY78_04510: D-alanine--D-alanine ligase [K01921; EC 6.3.2.4]
* HY78_13055: phosphoribosylglycinamide synthetase [K01921; EC 6.3.2.4]
* HY78_27875: alanine racemase [K01775; EC 5.1.1.1]
* HY78_22660: alanine racemase [K01775; EC 5.1.1.1]
* HY78_04470: UDP-N-acetylmuramoylalanyl-D-glutamyl-2,6-diaminopimelate--D-alanyl-D-alanine ligase [K01929; EC 6.3.2.10]
* HY78_04475: phospho-N-acetylmuramoyl-pentapeptide-transferase [K01000; EC 2.7.8.13]
* HY78_04490: undecaprenyldiphospho-muramoylpentapeptide beta-N-acetylglucosaminyltransferase [K02563; EC 2.4.1.227]
